Path2Models BMID000000141718: Alanine, aspartate and glutamate metabolism
Organism: Rhizobium meliloti (strain 1021)
31 reactions and 82 genes.
The model assigns no subsystems; reactions are grouped by the KEGG pathway of their KEGG reaction, so a group may be only a fragment of its pathway. Arrows are two-way because the pipeline did not curate directions.

- H2O + L-glutamine zwitterion + 5-phosphoribosyl diphosphate <=> diphosphate(3-) + 5-phosphonato-D-ribosylaminium(1-) + L-glutamate in the intracellular. 5-phosphoribosylamine:diphosphate phospho-alpha-D-ribosyltransferase (glutamate-amidating) (EC 2.4.2.14), encoded by SMc00554 or MetaCyc_GJF6_1149_MONOMER.
- H2O + 2 ATP + L-glutamine zwitterion + bicarbonate <=> 2 H(+) + carbamoyl phosphate(2-) + 2 ADP + L-glutamate + phosphate in the intracellular. hydrogen-carbonate:L-glutamine amido-ligase (ADP-forming, carbamate-phosphorylating) (EC 6.3.5.5), encoded by SM_b21227 or SMc01215 or SMc01569 or MetaCyc_GJF6_4167_MONOMER or MetaCyc_GJF6_1612_MONOMER or MetaCyc_GJF6_2375_MONOMER.
- H(+) + N-carbamoyl-L-aspartate(2-) + phosphate <=> carbamoyl phosphate(2-) + L-aspartate(1-) in the intracellular. carbamoyl-phosphate:L-aspartate carbamoyltransferase (EC 2.1.3.2), encoded by SMc01360 or MetaCyc_GJF6_1334_MONOMER.
- H(+) + IMP(2-) + L-aspartate(1-) + GTP <=> 2 H(+) + GDP(2-) + N(6)-(1,2-dicarboxylatoethyl)-AMP(4-) + phosphate in the intracellular. IMP:L-aspartate ligase (GDP-forming) (EC 6.3.4.4), encoded by SMc00643 or MetaCyc_GJF6_2794_MONOMER.
- AMP + fumarate(2-) <=> N(6)-(1,2-dicarboxylatoethyl)-AMP(4-) in the intracellular. N6-(1,2-dicarboxyethyl)AMP AMP-lyase (fumarate-forming) (EC 4.3.2.2), encoded by SMc00508 or MetaCyc_GJF6_1807_MONOMER.
- H2O + ATP + L-glutamine zwitterion + L-aspartate(1-) <=> H(+) + diphosphate(3-) + AMP + L-asparagine zwitterion + L-glutamate in the intracellular. L-aspartate:L-glutamine amido-ligase (AMP-forming) (EC 6.3.5.4), encoded by SM_b20481 or SM_b20652 or SMc01814 or SMc04026 or SMc04028 or MetaCyc_GJF6_3898_MONOMER or MetaCyc_GJF6_4794_MONOMER.
- H(+) + diphosphate(3-) + AMP + L-asparagine zwitterion <=> NH4(+) + ATP + L-aspartate(1-) in the intracellular. L-aspartate:ammonia ligase (AMP-forming) (EC 6.3.1.1, 6.3.5.4), encoded by SM_b20481 or SM_b20652 or MetaCyc_GJF6_3898_MONOMER or MetaCyc_GJF6_4794_MONOMER.
- H2O + dioxygen + L-aspartate(1-) <=> NH4(+) + hydrogen peroxide + oxaloacetate in the intracellular. L-Aspartic acid:oxygen oxidoreductase (deaminating) (EC 1.4.3.15, 1.4.3.16, 1.4.3.2), encoded by SMc02599.
- H2O + L-alanine zwitterion + NAD(+) <=> H(+) + NADH(2-) + NH4(+) + pyruvate in the intracellular. L-Alanine:NAD+ oxidoreductase (deaminating) (EC 1.4.1.1), encoded by SMc01169 or SMa1495 or SMa2139 or MetaCyc_GJF6_1664_MONOMER.
- 2 H(+) + NADH(2-) + succinate(2-) <=> 4-oxobutanoate + H2O + NAD(+) in the intracellular. Succinate-semialdehyde:NAD+ oxidoreductase (EC 1.2.1.16, 1.2.1.24), encoded by SM_b20378 or SM_b21185 or SMa0260 or SMa0805 or SMa1848 or SMc02780.
- H(+) + NADH(2-) + 2-oxoglutarate + L-glutamine zwitterion <=> NAD(+) + 2 L-glutamate in the intracellular. L-glutamate:NAD+ oxidoreductase (transaminating) (EC 1.4.1.14), encoded by SMc01814 or SMc04026 or SMc04028 or SMa0228 or SMc01578 or SMc04085 or SMc04386 or SM_b20481 or SM_b20652.
- oxaloacetate + L-glutamate <=> 2-oxoglutarate + L-aspartate(1-) in the intracellular. L-Aspartate:2-oxoglutarate aminotransferase (EC 2.6.1.1), encoded by SMc01578 or SMc04386 or MetaCyc_GJF6_569_MONOMER or MetaCyc_GJF6_2380_MONOMER or MetaCyc_GJF6_3382_MONOMER.
- H(+) + 2-oxoglutarate + L-glutamine zwitterion + NADPH <=> NADP(+) + 2 L-glutamate in the intracellular. L-Glutamate:NADP+ oxidoreductase (transaminating) (EC 1.4.1.13), encoded by SMc01814 or SMc04026 or SMc04028 or SMa0228 or SMc01578 or SMc04085 or SMc04386 or SM_b20481 or SM_b20652 or MetaCyc_GJF6_2503_MONOMER or MetaCyc_GJF6_2877_MONOMER or MetaCyc_GJF6_2878_MONOMER.
- H2O + NAD(+) + L-glutamate <=> H(+) + NADH(2-) + NH4(+) + 2-oxoglutarate in the intracellular. L-glutamate:NAD+ oxidoreductase (deaminating) (EC 1.4.1.2, 1.4.1.3, 1.4.1.4), encoded by SMc04085 or SMa0228 or SMc01578 or SMc01814 or SMc04026 or SMc04028 or SMc04386.
- H2O + NADP(+) + L-glutamate <=> H(+) + NH4(+) + 2-oxoglutarate + NADPH in the intracellular. L-Glutamate:NADP+ oxidoreductase (deaminating) (EC 1.4.1.13, 1.4.1.2, 1.4.1.3, 1.4.1.4), encoded by SMa0228 or SMc01578 or SMc01814 or SMc04026 or SMc04028 or SMc04085 or SMc04386 or MetaCyc_GJF6_2503_MONOMER or MetaCyc_GJF6_2877_MONOMER or MetaCyc_GJF6_2878_MONOMER or MetaCyc_GJF6_5130_MONOMER.
- 4-oxobutanoate + L-glutamate <=> 4-aminobutanoate + 2-oxoglutarate in the intracellular. 4-aminobutanoate:2-oxoglutarate aminotransferase (EC 2.6.1.19), encoded by SM_b21186 or SMc02413 or SM_b20379 or MetaCyc_GJF6_4287_MONOMER.
- 4-oxobutanoate + L-alanine zwitterion <=> 4-aminobutanoate + pyruvate in the intracellular. 4-aminobutyrate transaminase (pyruvate dependent) (EC 2.6.1.-, 2.6.1.96), encoded by SM_b20379 or SM_b21186 or SMc02413.
- pyruvate + glycine <=> L-alanine zwitterion + glyoxylate in the intracellular. L-Alanine:glyoxylate aminotransferase (EC 2.6.1.44), encoded by SMa1495 or SMa2139 or SMc01169.
- pyruvate + L-glutamate <=> 2-oxoglutarate + L-alanine zwitterion in the intracellular. L-Alanine:2-oxoglutarate aminotransferase (EC 2.6.1.2), encoded by SMa1495 or SMa2139 or SMc01169 or SMc01578 or SMc04386.
- pyruvate + L-aspartate(1-) <=> L-alanine zwitterion + oxaloacetate in the intracellular. L-alanine:oxaloacetate aminotransferase (EC 2.6.1.12), encoded by SMa1495 or SMa2139 or SMc01169.
- H(+) + L-glutamine zwitterion + ADP + phosphate <=> NH4(+) + ATP + L-glutamate in the intracellular. L-Glutamate:ammonia ligase (ADP-forming) (EC 6.3.1.2), encoded by SM_b20745 or SMc00762 or SMc00948 or SMc01594 or SMc01973 or SMc02352 or SMc02613 or SMc00486 or MetaCyc_GJF6_2564_MONOMER or MetaCyc_GJF6_4870_MONOMER or MetaCyc_GJF6_96_MONOMER or MetaCyc_GJF6_723_MONOMER or MetaCyc_GJF6_1681_MONOMER or MetaCyc_GJF6_2636_MONOMER.
- H2O + L-glutamine zwitterion <=> NH4(+) + L-glutamate in the intracellular. L-Glutamine amidohydrolase (EC 1.4.1.13, 1.4.7.1, 3.5.1.2, 3.5.1.38, 4.3.3.6, 6.3.5.4, 6.3.5.5), encoded by SMc00486 or SM_b20745 or SMc00762 or SMc00948 or SMc01594 or SMc01973 or SMc02352 or SMc02613 or MetaCyc_GJF6_3898_MONOMER or MetaCyc_GJF6_4167_MONOMER or MetaCyc_GJF6_4794_MONOMER or MetaCyc_GJF6_1612_MONOMER or MetaCyc_GJF6_1834_MONOMER or MetaCyc_GJF6_2375_MONOMER or MetaCyc_GJF6_2503_MONOMER or MetaCyc_GJF6_2877_MONOMER or MetaCyc_GJF6_2878_MONOMER.
- 2 H2O + (S)-1-pyrroline-5-carboxylate + NAD(+) <=> H(+) + NADH(2-) + L-glutamate in the intracellular. (S)-1-pyrroline-5-carboxylate:NAD+ oxidoreductase (EC 1.5.1.-, 1.5.1.12), encoded by SMc02181.
- 2 H2O + (S)-1-pyrroline-5-carboxylate + NADP(+) <=> H(+) + NADPH + L-glutamate in the intracellular. (S)-1-pyrroline-5-carboxylate:NADP+ oxidoreductase (EC 1.5.1.12), encoded by SMc02181 or MetaCyc_GJF6_478_MONOMER.
- L-glutamine zwitterion + beta-D-fructofuranose 6-phosphate(2-) <=> 2-ammonio-2-deoxy-D-glucopyranose 6-phosphate(1-) + L-glutamate in the intracellular. L-glutamine:D-fructose-6-phosphate isomerase (deaminating) (EC 2.6.1.16), encoded by SMa0878 or SMc00231 or MetaCyc_GJF6_5490_MONOMER or MetaCyc_GJF6_1697_MONOMER.
- NH4(+) + L-aspartate(1-) <=> L-asparagine zwitterion + H2O in the intracellular. L-Asparagine amidohydrolase (EC 3.5.1.1, 3.5.1.38, 3.5.5.4), encoded by SM_b20481 or SM_b20652.
- 3 H(+) + carbamoyl phosphate(2-) + 2 ADP + phosphate <=> CO(2) + NH4(+) + H2O + 2 ATP in the intracellular. Carbon-dioxide:ammonia ligase (ADP-forming,carbamate-phosphorylating) (EC 6.3.4.16), encoded by SMa0697.
- 2 H(+) + succinate(2-) + NADPH <=> 4-oxobutanoate + H2O + NADP(+) in the intracellular. Succinate-semialdehyde:NADP+ oxidoreductase (EC 1.2.1.16, 1.2.1.79), encoded by SM_b20378 or SM_b21185 or SMa0260 or SMa0805 or SMa1848 or SMc02780 or MetaCyc_GJF6_3844_MONOMER or MetaCyc_GJF6_4286_MONOMER or MetaCyc_GJF6_14_MONOMER or MetaCyc_GJF6_5147_MONOMER or MetaCyc_GJF6_5442_MONOMER or MetaCyc_GJF6_6021_MONOMER.
- H(+) + diphosphate(3-) + AMP + (N(omega)-L-arginino)succinate(1-) <=> L-citrulline zwitterion + ATP + L-aspartate(1-) in the intracellular. L-Citrulline:L-aspartate ligase (AMP-forming) (EC 6.3.4.5), encoded by SMc03826 or MetaCyc_GJF6_3300_MONOMER.
- D-aspartate(1-) <=> L-aspartate(1-) in the intracellular. aspartate racemase (EC 5.1.1.13), encoded by MetaCyc_GJF6_2132_MONOMER.
- L-argininium(1+) + fumarate(2-) <=> (N(omega)-L-arginino)succinate(1-) in the intracellular. 2-(Nomega-L-arginino)succinate arginine-lyase (fumarate-forming) (EC 4.3.2.1), encoded by SM_b21094 or SMc00725 or MetaCyc_GJF6_4110_MONOMER or MetaCyc_GJF6_2712_MONOMER.